One subsystem of 2702.327 (emmamglass/bacterialvaginosis_interactions), a genome-scale metabolic model of Gardnerella vaginalis: 6 reactions and 5 genes.
The model file names no subsystems; reactions are grouped by the subsystem or pathway that their identifiers have in BiGG, VMH, KEGG or MetaCyc, so a group may be only a fragment of its pathway.
Identifiers like bbp:BBPR_0482 are KEGG genes, often of other species, which seem to stand in for this genome's matching genes.

1. R06099, EC 3.2.1.23
   LacCer + H2O ⇌ alpha-D-Galactose + Glucocerebroside  (cytosol)
   Genes: bbp:BBPR_0482 or gvh:HMPREF9231_1385 or alus:STSP2_02529

2. Sulfatide sulfohydrolase, EC 3.1.6.1, 3.1.6.8
   Sulfatide + H2O ⇌ Sulfate + H+ + Cerebroside  (cytosol)
   Genes: vir:X953_15095

3. Acylneuraminyl hydrolase, EC 3.2.1.18
   Cerebroside + 5-acetamido-3,5-dideoxy-D-glycero-beta-D-galacto-non-2-ulopyranosonate ⇌ GM4 + H2O  (cytosol)
   Genes: gvg:HMPREF0421_20186

4. Palmitoyl-CoA:L-serine C-palmitoyltransferase (decarboxylating), EC 2.3.1.50
   L-Serine + H+ + Palmitoyl-CoA ⇌ 3-Dehydrosphinganine + CoA + CO2  (cytosol)

5. Sphinganine:NADP+ 3-oxidoreductase, EC 1.1.1.102
   Sphinganine + NADP ⇌ NADPH + H+ + 3-Dehydrosphinganine  (cytosol)

6. 3-sn-phosphatidate phosphohydrolase, EC 3.1.3.-, 3.1.3.4
   H2O + Sphinganine 1-phosphate → Phosphate + Sphinganine  (cytosol)

Genes: bbp:BBPR_0482, gvh:HMPREF9231_1385, alus:STSP2_02529, gvg:HMPREF0421_20186, vir:X953_15095

Subsystem: Sphingolipid metabolism